# De Novo Triacylglycerol Biosynthesis TG(i-24:0/14:0/16:0) (SMP0111711, PW112754)

Organism: Bos taurus
Category: Metabolic
Propagated by homology from PW043446

## Description
A triglyceride (TG, triacylglycerol, TAG, or triacylglyceride) is an ester derived from glycerol and three fatty acids. Triglycerides are the main constituents of body fat in humans and other animals, as well as vegetable fat. They are also present in the blood to enable the bidirectional transference of adipose fat and blood glucose from the liver, and are a major component of human skin oils (Wikipedia). De novo biosynthesis of triglycerides is also known as the phosphatidic acid pathway, and it is mainly associated with the liver and adipose tissue. All membrane-localized enzymes are coloured dark green in the image. First, dihydroxyacetone phosphate (or glycerone phosphate) from glycolysis is used by the cytosolic enzyme glycerol-3-phosphate dehydrogenase [NAD(+)] to synthesize sn-glycerol 3-phosphate. Second, the mitochondrial outer membrane enzyme glycerol-3-phosphate acyltransferase esterifies an acyl-group to the sn-1 position of sn-glycerol 3-phosphate to form 1-acyl-sn-glycerol 3-phosphate (lysophosphatidic acid or LPA). The next three steps are localized to the endoplasmic reticulum membrane. The enzyme 1-acyl-sn-glycerol-3-phosphate acyltransferase converts LPA into phosphatidic acid (1,2-diacyl-sn-glycerol 3-phosphate) by esterifying an acyl-group to the sn-2 position of the glycerol backbone. Next, magnesium-dependent phosphatidate phosphatase catalyzes the conversion of phosphatidic acid into diacylglycerol. Last, the enzyme diacylglycerol O-acyltransferase synthesizes triacylglycerol from diacylglycerol and a fatty acyl-CoA.

## Proteins
Glycerol-3-phosphate dehydrogenase [NAD(+)], cytoplasmic (GPD1, Q5EA88); Dihydroxyacetone phosphate acyltransferase (GNPAT, A4IF87); Lipin 1 (LPIN1, E1BPE8); Diacylglycerol O-acyltransferase 1 (DGAT1, Q8MK44); 1-acyl-sn-glycerol-3-phosphate acyltransferase alpha (AGPAT1, Q95JH2)

## Metabolites
Coenzyme A; DG(i-24:0/14:0/0:0); Dihydroxyacetone phosphate; Glycerol 3-phosphate; Hydrogen Ion; Isotetracosanoyl-CoA; LPA(i-24:0/0:0); NAD; NADH; PA(i-24:0/14:0); Palmityl-CoA; Phosphate; TG(i-24:0/14:0/16:0); Tetradecanoyl-CoA; Water

## Reactions and transport
1. NADH + Dihydroxyacetone phosphate + Hydrogen Ion => NAD + Glycerol 3-phosphate; catalyst: Glycerol-3-phosphate dehydrogenase [NAD(+)], cytoplasmic (GPD1)
2. Isotetracosanoyl-CoA + Glycerol 3-phosphate => Coenzyme A + LPA(i-24:0/0:0); catalyst: Dihydroxyacetone phosphate acyltransferase (GNPAT)
3. Transport: LPA(i-24:0/0:0) [Mitochondrial Outer Membrane] => LPA(i-24:0/0:0) [Endoplasmic Reticulum Membrane]
4. LPA(i-24:0/0:0) + Tetradecanoyl-CoA => Coenzyme A + PA(i-24:0/14:0); catalyst: 1-acyl-sn-glycerol-3-phosphate acyltransferase alpha (AGPAT1)
5. Water + PA(i-24:0/14:0) => Phosphate + DG(i-24:0/14:0/0:0); catalyst: Lipin 1 (LPIN1)
6. Palmityl-CoA + DG(i-24:0/14:0/0:0) => TG(i-24:0/14:0/16:0) + Coenzyme A; catalyst: Diacylglycerol O-acyltransferase 1 (DGAT1)

## Linked pathways
Glycolysis via Dihydroxyacetone phosphate

## References
PMID 8944226